A KEGG organism pathway
Organism: Helicobacter pylori Gambia94/24 (Prokaryotes > Bacteria > Campylobacterota > Helicobacter)
Projected from a reference pathway through KEGG orthologs, so not all of it need apply to this organism.

[Reaction sequence 1]
(1) Phosphatidate => CDP-diacylglycerol. CTP + Phosphatidate <=> Diphosphate + CDP-diacylglycerol (R01799, EC 2.7.7.41). Catalysed by phosphatidate cytidylyltransferase: HPGAM_01225.
(2) CDP-diacylglycerol => Phosphatidylserine. CDP-diacylglycerol + L-Serine <=> CMP + Phosphatidylserine (R01800, EC 2.7.8.8). Catalysed by CDP-diacylglycerol---serine O-phosphatidyltransferase: HPGAM_02045.
(3) Phosphatidylserine => Phosphatidylethanolamine. Phosphatidylserine <=> Phosphatidylethanolamine + CO2 (R02055, EC 4.1.1.65). Catalysed by phosphatidylserine decarboxylase: HPGAM_07025.

[Further reactions]
- 1,2-Diacyl-sn-glycerol => Phosphatidate. ATP + 1,2-Diacyl-sn-glycerol <=> ADP + Phosphatidate (R02240, EC 2.7.1.107). Catalysed by diacylglycerol kinase (ATP): HPGAM_03610.
- sn-Glycerol 3-phosphate <=> Glycerone phosphate. sn-Glycerol 3-phosphate + NAD+ <=> Glycerone phosphate + NADH + H+ (R00842, EC 1.1.1.94). Catalysed by glycerol-3-phosphate dehydrogenase (NAD(P)+): gpsA (HPGAM_04970).
- 1-Acyl-sn-glycerol 3-phosphate => Phosphatidate. Phosphatidate + CoA <=> 1-Acyl-sn-glycerol 3-phosphate + Acyl-CoA (R02241, EC 2.3.1.51). Catalysed by 1-acyl-sn-glycerol-3-phosphate acyltransferase: HPGAM_06970.
- sn-Glycerol 3-phosphate <=> Glycerone phosphate. sn-Glycerol 3-phosphate + NADP+ <=> Glycerone phosphate + NADPH + H+ (R00844, EC 1.1.1.94). Catalysed by glycerol-3-phosphate dehydrogenase (NAD(P)+): gpsA.
- sn-Glycerol 3-phosphate => 1-Acyl-sn-glycerol 3-phosphate. Acyl phosphate + sn-Glycerol 3-phosphate <=> 1-Acyl-sn-glycerol 3-phosphate + Orthophosphate (R12241, EC 2.3.1.275). Catalysed by acyl phosphate:glycerol-3-phosphate acyltransferase: HPGAM_07940.
- CDP-diacylglycerol => Phosphatidate. CDP-diacylglycerol + H2O <=> CMP + Phosphatidate (R01797, EC 3.6.1.26). Catalysed by CDP-diacylglycerol pyrophosphatase: HPGAM_04480.
- CDP-diacylglycerol => Phosphatidylglycerophosphate. CDP-diacylglycerol + sn-Glycerol 3-phosphate <=> CMP + Phosphatidylglycerophosphate (R01801, EC 2.7.8.5). Catalysed by CDP-diacylglycerol---glycerol-3-phosphate 3-phosphatidyltransferase: HPGAM_02315.
- Phosphatidylglycerophosphate => Phosphatidylglycerol. Phosphatidylglycerophosphate + H2O <=> Phosphatidylglycerol + Orthophosphate (R02029, EC 3.1.3.27). Catalysed by phosphatidylglycerophosphatase A: HPGAM_03810.

Name of this pathway: Glycerophospholipid metabolism - Helicobacter pylori Gambia94/24
KEGG pathway heg00564
Class: Metabolism > Lipid metabolism

[Modules complete in this genome]
- Phosphatidylethanolamine (PE) biosynthesis, PA => PS => PE (M00093)
